AGORA2 Salmonella enterica subsp enterica serovar Agona str 57 A 08: Lysine metabolism
Organism: Salmonella enterica subsp enterica serovar Agona str 57 A 08
22 reactions and 23 genes.

- 2-oxoadipate(2-) + Coenzyme A + Nicotinamide adenine dinucleotide -> Carbon dioxide + glutaryl-CoA(5-) + Nicotinamide adenine dinucleotide - reduced in the cytosol. 2-oxodipate:lipoamide 2-oxidoreductase(decarboxylating and acceptor-succinylating), encoded by WP_000972961.1.
- N2-Acetyl-L-aminoadipyl-delta-phosphate + Nicotinamide adenine dinucleotide phosphate - reduced -> N2-Acetyl-L-aminoadipate semialdehyde + Nicotinamide adenine dinucleotide phosphate + hydrogenphosphate in the cytosol. Lysine biosynthesis AAA pathway 2/AcetylCoA to Lysine, encoded by SA57_RS09840 or WP_024141765.1 or WP_001289141.1. MetaNetX MNXR22677.
- Water + Lysopine + Nicotinamide adenine dinucleotide phosphate <-> proton + L-lysine + Nicotinamide adenine dinucleotide phosphate - reduced + Pyruvate in the cytosol. N2-(D-1-carboxylethyl)-L-lysine:NADP+ oxidoreductase (L-lysine-forming), encoded by WP_000412193.1 or SA57_RS12460.
- L-lysine <-> (3S)-3,6-Diaminohexanoate in the cytosol. Lysine 2,3-aminomutase (EC 5.4.3.2), encoded by SA57_RS01325. MetaNetX MNXR3345.
- proton + L-lysine -> 1,5-Diaminopentane + Carbon dioxide in the cytosol. lysine decarboxylase (EC 4.1.1.18), encoded by (WP_006893810.1 or WP_024141716.1) or SA57_RS04995. MetaNetX MNXR3346.
- 1,5-Diaminopentane + 2-Oxoglutarate -> L-glutamate + Water + proton + Piperideine in the cytosol. Cadaverine aminotranferase, no gene assigned.
- 5-Aminopentanoate + 2-Oxoglutarate <-> L-glutamate + 5-Oxopentanoate in the cytosol. 5-aminopentanoate:2-oxoglutarate aminotransferase (EC 2.6.1.48), no gene assigned. MetaNetX MNXR30727.
- 2-Oxoglutarate + N-Succinyl-LL-2,6-diaminoheptanedioate <-> L-glutamate + N-Succinyl-2-L-amino-6-oxoheptanedioate in the cytosol. succinyldiaminopimelate transaminase (EC 2.6.1.17), encoded by 1265656.3.1116_8.peg. MetaNetX MNXR32377.
- Water + Nicotinamide adenine dinucleotide + 5-Oxopentanoate <-> Glutarate + 2 proton + Nicotinamide adenine dinucleotide - reduced in the cytosol. glutarate-semialdehyde:NAD+ oxidoreductase (EC 1.2.1.20), no gene assigned. MetaNetX MNXR4009.
- ATP + Coenzyme A + Glutarate -> ADP + glutaryl-CoA(5-) + hydrogenphosphate in the cytosol. glutaryl-CoA synthetase (EC 6.2.1.6), no gene assigned.
- 2 Water + Nicotinamide adenine dinucleotide + Piperideine -> 5-Aminopentanoate + proton + Nicotinamide adenine dinucleotide - reduced in the cytosol. Piperideine dehydrogenase (EC 1.5.1), no gene assigned.
- L-lysine <-> D-lysine in the cytosol. Lysine racemase, encoded by SA57_RS02140.
- D-lysine <-> 2,5-Diaminohexanoate in the cytosol. D-2,6-Diaminohexanoic acid 5,6-aminomutase, encoded by WP_000045270.1.
- L-Aspartate 4-semialdehyde + Pyruvate <-> 4-hydroxy-tetrahydrodipicolinate + Water + proton in the cytosol. 4-hydroxy-tetrahydrodipicolinate synthase, encoded by 1265656.3.338.peg.
- 4-hydroxy-tetrahydrodipicolinate + proton + Nicotinamide adenine dinucleotide - reduced <-> Water + Nicotinamide adenine dinucleotide + 2,3,4,5-Tetrahydrodipicolinate in the cytosol. 4-hydroxy-tetrahydrodipicolinate reductase, encoded by 1265656.3.996.peg.
- Water + Succinyl-CoA + 2,3,4,5-Tetrahydrodipicolinate -> Coenzyme A + N-Succinyl-2-L-amino-6-oxoheptanedioate in the cytosol. tetrahydrodipicolinate succinylase (EC 2.3.1.117), encoded by 1265656.3.525.peg. MetaNetX MNXR5036.
- Water + N6-Acetyl-LL-2,6-diaminoheptanedioate <-> LL-2,6-Diaminoheptanedioate + Acetate in the cytosol. N-acetyl-L,L-diaminopimelate deacetylase (EC 3.5.1.47), encoded by 1265656.3.2162_17.peg. MetaNetX MNXR6536.
- LL-2,6-Diaminoheptanedioate <-> meso-2,6-Diaminoheptanedioate in the cytosol. diaminopimelate epimerase (EC 5.1.1.7), encoded by SA57_RS10185 or WP_006499198.1. MetaNetX MNXR1432.
- meso-2,6-Diaminoheptanedioate + proton -> Carbon dioxide + L-lysine in the cytosol. diaminopimelate decarboxylase (EC 4.1.1.20), encoded by 1265656.3.1499_21.peg or 1265656.3.2149_22.peg. MetaNetX MNXR1430.
- S-Adenosyl-L-methionine + Peptidyl-L-lysine -> Protein N6-Methyl-L-Lysine + S-Adenosyl-L-homocysteine in the cytosol. HMR 6975 (EC 2.1.1.43), encoded by SA57_RS08210. Rhea 51739; KEGG R03875.
- Protein N6-Methyl-L-Lysine + S-Adenosyl-L-methionine -> Protein N6,N6-dimethyl-L-lysine + S-Adenosyl-L-homocysteine in the cytosol. S-Adenosyl-L-Methionine:Cytochrome-C-L-Lysine N6-Methyltransferase (EC 2.1.1.43), encoded by SA57_RS08210. Rhea 54199; KEGG R04866.
- Water + N-Succinyl-LL-2,6-diaminoheptanedioate -> LL-2,6-Diaminoheptanedioate + Succinate in the cytosol. succinyl-diaminopimelate desuccinylase (EC 3.5.1.18), encoded by 1265656.3.344.peg. MetaNetX MNXR4792.

Genes: WP_000972961.1, 1265656.3.996.peg, 1265656.3.338.peg, SA57_RS09840, WP_024141765.1, WP_001289141.1, WP_000412193.1, SA57_RS12460, WP_000045270.1, 1265656.3.2162_17.peg, 1265656.3.1499_21.peg, 1265656.3.2149_22.peg, SA57_RS10185, WP_006499198.1, SA57_RS08210, SA57_RS01325, WP_006893810.1, WP_024141716.1, SA57_RS04995, SA57_RS02140, 1265656.3.344.peg, 1265656.3.1116_8.peg, 1265656.3.525.peg